A KEGG organism pathway
Organism: Marichromatium purpuratum (Prokaryotes > Bacteria > other Gammaproteobacteria > Marichromatium)
Genes are placed on KEGG's reference pathway by orthology. The organism may not use every step.
Only part of this genome's gene assignments is listed here.

## Reactions
Sulfate => Adenylyl sulfate. ATP + Sulfate <=> Diphosphate + Adenylyl sulfate (R00529, EC 2.7.7.4). Catalysed by bifunctional enzyme CysN/CysC: MARPU_09230; sulfate adenylyltransferase subunit 2: MARPU_09235.
Adenylyl sulfate => 3'-Phosphoadenylyl sulfate. ATP + Adenylyl sulfate <=> ADP + 3'-Phosphoadenylyl sulfate (R00509, EC 2.7.1.25). Catalysed by bifunctional enzyme CysN/CysC: MARPU_09230.
Sulfite => Protein-trisulfide. Protein-trisulfide + NAD+ + 3 H2O <=> Protein dithiol + Sulfite + NADH + H+ (R00861, EC 1.8.1.22). Catalysed by dissimilatory sulfite reductase alpha subunit: MARPU_10915; dissimilatory sulfite reductase beta subunit: MARPU_10910.
Protein-trisulfide => Hydrogen sulfide. Hydrogen sulfide + Protein dithiol + 2 p-Benzoquinone <=> Protein-trisulfide + 2 Hydroquinone (R13227, EC 1.8.5.10). Catalysed by [DsrC]-trisulfide reductase subunit M: MARPU_10885; [DsrC]-trisulfide reductase subunit K: MARPU_10880.
Thiosulfate => Tetrathionate. 2 Thiosulfate + 2 Ferricytochrome c <=> Tetrathionate + 2 Ferrocytochrome c (R00029, EC 1.8.2.2). Catalysed by thiosulfate dehydrogenase: MARPU_02550.
Thiosulfate => Sulfate. Thiosulfate + 5 H2O + 8 Ferricytochrome c <=> 2 Sulfate + 8 Ferrocytochrome c + 10 H+ (R10151). Catalysed by L-cysteine S-thiosulfotransferase: MARPU_05465; L-cysteine S-thiosulfotransferase: MARPU_05470; S-sulfosulfanyl-L-cysteine sulfohydrolase: MARPU_05475; sulfur-oxidizing protein SoxZ: MARPU_13715.
Hydrogen sulfide => Sulfur. Hydrogen sulfide + 2 Ferricytochrome c <=> Sulfur + 2 Ferrocytochrome c + 2 H+ (R09499, EC 1.8.2.3). Catalysed by sulfide dehydrogenase [flavocytochrome c] flavoprotein chain: MARPU_11175; cytochrome subunit of sulfide dehydrogenase: MARPU_11170.

This pathway is Sulfur cycle - Marichromatium purpuratum.
KEGG pathway mpur01320
Class: Pathway map

Sulfur is one of the six most common chemical elements CHNOPS that constitute living organisms. This map shows a biogeochemical cycle of sulfur compounds and how different microorganisms are responsible for chemical transformations under different environments including atmospheric, hydrospheric and lithospheric environments. Details of chemical reactions and responsible enzymes are shown in map00920 for Sulfur metabolism. Here chemical transformations are represented by KEGG modules, including sulfur reduction from elemental sulfur to hydrogen sulfide by sulfur-reducing bacteria and archaea, sulfide oxidation from hydrogen sulfide to elemental sulfur by sulfur-oxidizing phototrophs, sulfur oxidataion from thiosulfate to sulfate by sulfur-oxidizing chemotrophs, dissimilatory sulfate reduction by sulfate-reducing bacteria and archaea, and assimilatory sulfate reduction by both prokaryotes and eukaryotes excluding animals.

## Modules complete in this genome
Sulfur oxidation, SOX system, thiosulfate => sulfate (M00595)
Sulfide oxidation, sulfide => sulfur (M00985)
